1206743.4 (emmamglass/ProbioticsAndWomensHealth): Sphingolipid metabolism
Organism: Nocardia veterana NBRC 100344
4 reactions and 9 genes.
The model file names no subsystems; reactions are grouped by the subsystem or pathway that their identifiers have in BiGG, VMH, KEGG or MetaCyc, so a group may be only a fragment of its pathway.
The model names genes by KEGG entries, such as gim:F1728_15760. These are probably homologs, not this organism's own genes.

1. Sulfatide sulfohydrolase, EC 3.1.6.1, 3.1.6.8
   Sulfatide + H2O <-> Sulfate + H+ + Cerebroside  (cytosol)
   Genes: gim:F1728_15760 or vir:X953_15095 or plw:D5F53_27840

2. Acylneuraminyl hydrolase, EC 3.2.1.18
   Cerebroside + 5-acetamido-3,5-dideoxy-D-glycero-beta-D-galacto-non-2-ulopyranosonate <-> GM4 + H2O  (cytosol)
   Genes: aja:AJAP_24045 or grw:FTO74_06220

3. Sphinganine Nadp 3 Oxidoreductase, EC 1.1.1.102
   Sphinganine + NADP <-> 3-Dehydrosphinganine + NADPH + H+  (cytosol)
   Genes: lfs:HFV01_11640

4. N-Acylsphingosine amidohydrolase, EC 3.5.1.23
   Ceramide + H2O <-> Sphingoid + Fatty acid  (cytosol)
   Genes: nsr:NS506_06579 or nno:NONO_c29360 or nfr:ERS450000_03561